Citrobacter_youngae_Metacyc (JunGeng/Microbiota-D3): Reactions with no subsystem (part 2 of 4)
Organism: Citrobacter youngae
814 reactions and 914 genes.

reaction | equation | compartment | EC | gene rule | PMID
DNA-CYTOSINE-5--METHYLTRANSFERASE-RXN: DNA-cytosine methyltransferase;DNA (cytosine-5) methyltransferase | Cytidine-In-Single-Stranded-DNAs + S-Adenosyl-L-methionine => 5-Methylcytosine-DNA + S-adenosyl-L-homocysteine + H+ | system | 2.1.1.37 | WP_101743176.1 or WP_126320210.1 | -
RXN-18737: N1-methyladenine demethylase | 2-oxoglutarate + oxygen + an N1-methyladenine in DNA => CO2 + DNA with A-GO mismatch + formaldehyde + succinate | system | 1.14.11.33 | WP_124021790.1 | -
RXN-16701: 2-oxoglutarate reductase ((S)-2-hydroxyglutarate-forming) | (S)-2-hydroxyglutarate + NAD+ <=> 2-oxoglutarate + NADH + H+ | system | 1.1.1.399 | WP_115601500.1 | -
RXN0-5363: beta-galactosidase | alpha-lactose <=> allolactose | system | - | WP_124021470.1 | -
RXN0-5359: diguanylate cyclase | 2 GTP => cyclic di-3',5'-guanylate + 2 diphosphate | system | 2.7.7.65 | QRZ63_RS11580 [WP_048211544.1] or QRZ63_RS04785 [WP_048212507.1] or QRZ63_RS02810 [WP_048212780.1] or dgcN [WP_048212936.1] or WP_061067850.1 or WP_061067879.1 or WP_101741821.1 or WP_115602167.1 or WP_124020711.1 | -
RXN0-4181: c-di-GMP phosphodiesterase;cyclic di-GMP phosphodiesterase | cyclic di-3',5'-guanylate + H2O => 5'-phosphoguanylyl(3'rarr5')guanosine + H+ | system | 3.1.4.52 | WP_048211944.1 or QRZ63_RS05965 [WP_048212357.1] or WP_048212413.1 or pdeR [WP_061068002.1] or WP_116360953.1 or WP_124021071.1 or WP_124021171.1 or WP_124021380.1 or WP_124021783.1 or WP_124021869.1 or WP_124021871.1 | -
RXN0-5295: arbutin 6-phosphate glucohydrolase;arbutin-6-phosphate glucohydrolase | arbutin-6-phosphate + H2O => beta-D-glucose 6-phosphate + hydroquinone | system | 3.2.1.86 | WP_003037925.1 or WP_124020826.1 or WP_124020891.1 | -
RXN-19775: hydroquinone:hydrogen peroxide oxidoreductase | hydrogen peroxide + hydroquinone <=> 1,4-benzoquinone + 2 H2O | system | - | WP_124021874.1 | -
RXN0-5292: dCMP phosphatase;dCMP phosphohydrolase | dCMP + H2O => 2'-deoxycytidine + phosphate | system | 3.1.3.89 | WP_061068221.1 or WP_124021485.1 | -
GDPMANMANHYDRO-RXN: GDP-mannose mannosyl hydrolase | GDP-alpha-D-mannose + H2O => GDP + MANNOSE + H+ | system | 3.2.1.42 | WP_124021616.1 | -
RXN0-5285: L-idarate epimerase | L-idarate <=> D-glucarate | system | - | WP_124020852.1 | -
GDP-GLUCOSIDASE-RXN: GDP-glucose glucosyl hydrolase | GDP-alpha-D-glucose + H2O => GDP + D-Glucose + H+ | system | 3.2.1.42 | WP_124021616.1 | -
RXN-14261: amylomaltase | D-Glucose + maltohexaose <=> maltopentaose + Maltose | system | 2.4.1.25 | WP_126320136.1 | -
RXN-14284: maltodextrin phosphorylase | maltopentaose + phosphate => alpha-D-glucopyranose 1-phosphate + maltotetraose | system | 2.4.1.1 | WP_124021959.1 | -
RXN-14260: amylomaltase | D-Glucose + maltopentaose <=> Maltose + maltotetraose | system | 2.4.1.25 | WP_126320136.1 | -
MALTODEG-RXN: amylomaltase;maltohexaose 4-alpha-glucanotransferase | maltohexaose + Maltose => maltoheptaose + D-Glucose | system | - | WP_126320136.1 | -
RXN-14286: maltodextrin phosphorylase | maltoheptaose + phosphate => alpha-D-glucopyranose 1-phosphate + maltohexaose | system | 2.4.1.1 | WP_124021959.1 | -
RXN-14285: maltodextrin phosphorylase | maltohexaose + phosphate => alpha-D-glucopyranose 1-phosphate + maltopentaose | system | 2.4.1.1 | WP_124021959.1 | -
RXN-14281: maltopentaose glucosidase | maltopentaose + H2O => D-Glucose + maltotetraose | system | 3.2.1.20 | WP_124021491.1 | -
TRANS-RXN-157: transport and phosphorylation of D-glucopyranose;transport and phosphorylation of D-glucose;D-glucopyranose PTS permease | D-Glucose + Hpr-pi-phospho-L-histidines => D-glucose-6-phosphate + -His- | system | 2.7.1.199 | crr [WP_000522253.1] or QRZ63_RS12565 [WP_003021004.1] or QRZ63_RS00925 [WP_003031641.1] or QRZ63_RS12570 [WP_003833769.1] or manX [WP_005122176.1] or WP_048236368.1 or WP_115601162.1 | -
RXN-14282: maltohexaose glucosidase | maltohexaose + H2O => D-Glucose + maltopentaose | system | 3.2.1.20 | WP_124021491.1 | -
RXN-14283: maltoheptaose glucosidase | maltoheptaose + H2O => D-Glucose + maltohexaose | system | 3.2.1.20 | WP_124021491.1 | -
RXN0-5234: allothreonine acetaldehyde-lyase (glycine-forming) | ALLO-THR => acetaldehyde + glycine | system | - | glyA [WP_003037627.1] | -
RXN0-5208: Ap4A synthetase | 2 ATP + H+ => bis(5'-adenosyl) tetraphosphate + diphosphate | system | - | WP_124021322.1 | -
3.6.1.41-RXN: diadenosine tetraphosphatase | bis(5'-adenosyl) tetraphosphate + H2O => 2 ADP + 2 H+ | system | 3.6.1.41 | apaH [WP_048212724.1] | -
RXN0-5195: alanyl aminopeptidase | General-Protein-Substrates + H2O => 2 H+ + 2 C-terminal proteinogenic amino-acid residue | system | - | WP_124021536.1 | -
RXN0-5192: lysine 2,3-aminomutase | L-lysine <=> (R)-beta-lysine | system | - | epmB [WP_048212915.1] | -
RXN0-6999: EF-P-lysine lysyltransferase | ATP + (R)-beta-lysine + 3-methylcrotonoyl-CoA-carboxylase-lysine => AMP + EF-P-lysyl-lysine + diphosphate + H+ | system | - | epmA [WP_048212905.1] | -
RXN0-5190: murein hydrolase | Peptidoglycan-dimer => GlcNAc-1-6-anhydro-MurNAc-pentapeptide + NAcMur-Peptide-NAcGlc-Undecaprenols | system | - | WP_042310759.1 or WP_048212543.1 or WP_124020740.1 or WP_124020817.1 or WP_124022093.1 or WP_126320168.1 | -
RXN0-5189: 3 methyl-adenine DNA glycosylase | DNA-3-methyladenines + H2O => 3-methyladenine + DNA with removed adenine mismatch leaving an AP site | system | 3.2.2.20 | tag [WP_061066787.1] | -
RXN0-5186: fructose-1-phosphatase | beta-D-fructofuranose 1-phosphate + H2O => beta-D-fructofuranose + phosphate | system | - | WP_124020816.1 | -
RXN0-5185: 6-phosphogluconate phosphatase;gluconate 6-phosphate phosphatase;6-phospho D-gluconate phosphatase | D-gluconate 6-phosphate + H2O => D-gluconate + phosphate | system | - | WP_115644232.1 or WP_124021485.1 | -
RXN0-7101: D-gluconate 5-dehydrogenase | D-gluconate + NAD+ <=> 5-dehydro-D-gluconate + NADH + H+ | system | - | kduD [WP_003033923.1] or WP_124021687.1 | -
RXN0-5141: 4-nitrobenzaldehyde reductase | 4-nitrobenzaldehyde + NADPH + H+ => 4-nitrobenzyl alcohol + NADP+ | system | 1.1.1.91 | QRZ63_RS10505 [WP_048211726.1] or WP_124020673.1 | -
RXN0-5108: GDP-mannose hydrolase | GDP-alpha-D-mannose + H2O => GMP + alpha-D-mannose 1-phosphate + 2 H+ | system | - | WP_061067843.1 or WP_061068315.1 | -
RXN-17725: mannose 1-phosphate phosphatase | alpha-D-mannose 1-phosphate + H2O => MANNOSE + phosphate | system | - | WP_124021485.1 | -
RXN0-5107: dTTP pyrophosphatase;dTTP pyrophosphohydrolase | dTTP + H2O => diphosphate + H+ + dTMP | system | 3.6.1.9 | QRZ63_RS20210 [WP_061068704.1] or WP_101741530.1 | -
RXN0-5101: N-ethylmaleimide reductase | N-ethylmaleimide + NADPH + H+ => N-ethylsuccinimide + NADP+ | system | - | WP_061067855.1 | -
RXN0-5074: XTPase | H2O + XTP => H+ + phosphate + XDP | system | - | WP_101741338.1 | -
RXN0-5073: ITPase | ITP + H2O => IDP + H+ + phosphate | system | - | WP_101741338.1 | -
RXN0-5057: ADP-heptose:Kdo2-lipid IVA-heptosyltransferase | ADP-L-glycero-beta-D-manno-heptose + alpha-Kdo-(2->4)-alpha-Kdo-(2->6)-lipid IVA => ADP + heptosyl-Kdo2-lipid IVA + H+ | system | - | WP_115601298.1 | -
RXN0-5052: aminopeptidase | Aminopeptidase-Substrates + H2O => Amino-Acids-20 + 2 H+ + C-terminal proteinogenic amino-acid residue | system | - | mtfA [WP_048211295.1] | -
RXN0-4401: NADH pyrophosphatase | NADH + H2O => AMP + reduced beta-nicotinamide D-ribonucleotide + 2 H+ | system | 3.6.1.22 | WP_124021402.1 | -
RXN0-4121: purine nucleoside phosphoramidase | GMP-N-epsilon-(N-alpha-acetyl lysine methyl ester) 5'-phosphoramidate + H2O => N-alpha-acetyl lysine methyl ester + GMP | system | - | hinT [WP_005121105.1] | -
RXN0-382: 1-deoxy-D-xylulose kinase | ATP + 1-deoxy-D-xylulose => ADP + 1-deoxy-D-xylulose 5-phosphate + H+ | system | - | WP_124021934.1 | -
RXN0-3741: 2'-deoxyribonucleoside 5'-monophosphate phosphatase;5'-deoxynucleotidase;5'-deoxyribonucleotidase | Deoxy-Ribonucleoside-Monophosphates + H2O => Deoxy-Ribonucleosides + phosphate | system | 3.1.3.89 | aphA [WP_048213924.1] or WP_061068221.1 or WP_124021520.1 | -
RXN-14992: protein-(glutamine-N5) methyltransferase | -Gln- + S-Adenosyl-L-methionine => S-adenosyl-L-homocysteine + H+ + N(5)-methyl-L-glutamine residue | system | 2.1.1.297 | WP_124021104.1 | -
RXN0-3543: HMP-PP hydrolase | 4-amino-2-methyl-5-(diphosphooxymethyl)pyrimidine + H2O => 4-amino-2-methyl-5-(phosphooxymethyl)pyrimidine + H+ + phosphate | system | - | QRZ63_RS09035 [WP_048211947.1] or WP_124021508.1 | -
RXN0-3542: thiamin pyrophosphate hydrolase;thiamine diphosphate phosphatase | thiamine diphosphate + H2O <=> H+ + phosphate + thiamine phosphate | system | - | QRZ63_RS09035 [WP_048211947.1] | -
RXN0-3461: peptidoglycan DD-endopeptidase MepM;murein DD-endopeptidase;peptidoglycan DD-endopeptidase MepH;meso-diaminopimelic acid-D-alanyl endopeptidase | CPD0-1181 + H2O => CPD0-1182 + CPD0-1183 | system | - | mepS [WP_003027474.1] or QRZ63_RS09565 [WP_003832591.1] or pbpG [WP_048211180.1] or QRZ63_RS10210 [WP_048211763.1] or WP_061068236.1 or mepM [WP_071887356.1] or WP_101741824.1 or WP_124020680.1 or WP_124022131.1 | -
RXN0-5402: L,D-transpeptidase | CPD0-1182 + CPD0-1183 => CPD0-1185 + D-alanine + H+ | system | - | WP_115602301.1 or WP_124021726.1 | -
RXN0-5407: peptidoglycan LD-endopeptidase | CPD0-1185 + H+ + H2O => CPD0-1183 + CPD0-1184 | system | - | WP_061068236.1 | -
RXN0-3261: alkaline phosphatase aminopeptidase | N-terminal L-arginyl-L-alpha-amino acid residue + H2O => L-arginine + N-Terminal amino acid | system | - | WP_061068477.1 | 6383868, 385340, 337967
RXN0-3241: isoaspartyl dipeptidase;isoaspartyl dipeptide hydrolase | CPD-12991 + H2O => Amino-Acids-20 + L-aspartate | system | 3.4.19.5 | WP_124021384.1 or WP_124022165.1 | 7876157, 4880759
RXN-9772: L-aspartate oxidase | fumarate + L-aspartate => 2-iminosuccinate + H+ + succinate | system | - | WP_061068365.1 | -
ASPARTATE-RACEMASE-RXN: aspartate racemase | L-aspartate => D-aspartate | system | 5.1.1.13 | WP_124021776.1 | -
RXN0-3182: serine endoprotease | General-Protein-Substrates + H2O => 2 H+ + 2 C-terminal proteinogenic amino-acid residue | system | - | WP_005121354.1 or WP_124022055.1 | -
RXN0-313: fructose-6-phosphate aldolase | beta-D-fructofuranose 6-phosphate <=> dihydroxyacetone + D-glyceraldehyde 3-phosphate | system | - | WP_048212182.1 or WP_124021998.1 | -
RXN0-7169: dihydroxyacetone kinase | dihydroxyacetone + Hpr-pi-phospho-L-histidines => glycerone phosphate + PTSH-MONOMER | system | - | dhaL [WP_005122292.1] or dhaK [WP_048211439.1] or WP_124020931.1 | -
RXN0-7249: glycerone phosphate phosphatase | glycerone phosphate + H2O => dihydroxyacetone + phosphate | system | - | WP_124021485.1 | -
METHGLYSYN-RXN: methylglyoxal synthase | glycerone phosphate => methylglyoxal + phosphate | system | 4.2.3.3 | mgsA [WP_048212106.1] | -
RXN0-5213: methylglyoxal reductase | methylglyoxal + NADH + H+ => acetol + NAD+ | system | - | WP_124021671.1 | -
RXN0-7250: D-glyceraldehyde 3-phosphate phosphatase | D-glyceraldehyde 3-phosphate + H2O => D-glyceraldehyde + phosphate | system | - | WP_124021485.1 | -
RXN0-301: N-methyl-L-tryptophan oxidase | N-methyl-L-tryptophan + oxygen + H2O => formaldehyde + hydrogen peroxide + L-tryptophan | system | 1.5.3.2 | WP_048211217.1 | -
RXN0-2943: 2,3-dihydroxybenzoate:oxygen oxidoreductase | 2,3-dihydroxybenzoate + oxygen => 2-carboxymuconate + 2 H+ | system | - | ftsP [WP_005123112.1] or WP_124021866.1 | -
RXN0-279: cysteine sulfinate desulfinase | 3-sulfino-L-alanine + H2O => L-alanine + H+ + sulfite | system | - | WP_048213095.1 | -
DSERDEAM-RXN: D-serine ammonia-lyase | D-serine => ammonium + pyruvate | system | 4.3.1.18 | WP_124021886.1 | -
RXN0-2584: uracil-DNA glycosylase | 2'-deoxyuridine in DNA + H2O => DNA with removed adenine mismatch leaving an AP site + uracil | system | 3.2.2.27 | WP_124022087.1 | -
DIHYDROURACIL-DEHYDROGENASE-NAD+-RXN: dihydropyrimidine dehydrogenase | 5,6-dihydrouracil + NAD+ <=> NADH + H+ + uracil | system | 1.3.1.1 | WP_124020725.1 or WP_124020726.1 | -
RXN0-2441: trans-aconitate 2-methyltransferase | trans-aconitate + S-Adenosyl-L-methionine => S-adenosyl-L-homocysteine + (E)-3-(methoxycarbonyl)pent-2-enedioate | system | 2.1.1.144 | WP_124022071.1 | -
RXN0-2281: tRNA 2-selenouridine synthase | selenophosphate + a 5-[(methylamino)methyl]-2-thiouridine34 in tRNA => thiophosphate + Mnm5Se2U-containing-tRNAs | system | - | WP_124021341.1 | -
RXN0-21: glutathione exporter | ATP + H2O => ADP + H+ + phosphate | system | - | WP_048212148.1 or WP_061067610.1 | -
RXN0-1941: beta-keto ester reductase | ethyl-2-methylacetoacetate + NADPH + H+ => ethyl-(2R)-methyl-(3S)-hydroxybutanoate + NADP+ | system | - | dkgA [WP_048213230.1] | 11934293, 9811658, 10427017
RXN-14816: D-galactose 6-phosphate 1-epimerase | alpha-D-galactose 6-phosphate <=> beta-D-galactose 6-phosphate | system | - | WP_124021667.1 | -
RXN-14815: D-mannose 6-phosphate 1-epimerase | alpha-D-mannopyranose 6-phosphate <=> beta-D-mannopyranose 6-phosphate | system | - | WP_124021667.1 | -
RXN0-1842: Lipid IVA palmitoyltransferase | 1-hexadecanoyl-2-acyl-sn-glycero-3-phosphocholine + lipid A (E. coli) => 2-Acylglycero-Phosphocholines + hepta-acylated KDO(2)-lipid (A) | system | 2.3.1.251 | pagP [WP_048212304.1] | 11013210
RXN0-1603: xanthosine triphosphate pyrophosphatase | H2O + XTP => diphosphate + H+ + XMP | system | 3.6.1.66 | QRZ63_RS18365 [WP_115642890.1] | -
GMP-SYN-NH3-RXN: xanthosine-5'-phosphate:ammonia ligase (AMP-forming) | ammonium + ATP + XMP => AMP + GMP + diphosphate + 2 H+ | system | - | WP_124021378.1 | -
RXN0-1602: deoxyinosine triphosphate pyrophosphatase | dITP + H2O => dIMP + diphosphate + H+ | system | 3.6.1.66 | QRZ63_RS18365 [WP_115642890.1] | -
RXN0-1241: protein-glutamine N-methyltransferase | -Gln- + S-Adenosyl-L-methionine => S-adenosyl-L-homocysteine + H+ + N(5)-methyl-L-glutamine residue | system | 2.1.1.298 | WP_003028173.1 | -
DIENOYLCOAREDUCT-RXN: 2,4-dienoyl-CoA reductase | NADPH + H+ + trans-Delta2, cis-Delta4-decadienoyl-CoA => NADP+ + (2E)-dec-2-enoyl-CoA | system | 1.3.1.34 | WP_124021442.1 | -
DGTPTRIPHYDRO-RXN: dGTP triphosphohydrolase | dGTP + H2O => 2'-deoxyguanosine + triphosphate + H+ | system | 3.1.5.1 | WP_048212650.1 | -
TRIPHOSPHATASE-RXN: inorganic triphosphatase;triphosphate phosphatase | triphosphate + H2O => diphosphate + phosphate | system | 3.6.1.25 | ppa [WP_048212857.1] or WP_101742186.1 or WP_124021426.1 or WP_124021485.1 | -
DEOXYRIBODIPYRIMIDINE-PHOTOLYASE-RXN: deoxyribodipyrimidine photolyase | DNA-deoxycytidine-thymidine-dimer + hn => Cytidine-In-Single-Stranded-DNAs + DNA-thymidines | system | 4.1.99.3 | WP_124021296.1 | -
DEOXYNUCLEOTIDE-3-PHOSPHATASE-RXN: 2'-deoxyribonucleoside 3'-monophosphate phosphatase | Deoxynucleoside 3'-phosphate + H2O => Deoxy-Ribonucleosides + phosphate | system | 3.1.3.34 | aphA [WP_048213924.1] | -
DCYSDESULF-RXN: D-cysteine desulfhydrase, PLP-dependent | D-cysteine + H2O => ammonium + hydrogen sulfide + pyruvate | system | 4.4.1.15 | WP_115643231.1 | -
RXN-14534: O-phospho-L-tyrosine phosphatase | O-phospho-L-tyrosine + H2O => phosphate + L-tyrosine | system | - | aphA [WP_048213924.1] | -
RXN-14525: 2'-deoxyguanosine 3'-monophosphate phosphatase | 2'-deoxyguanosine 3'-monophosphate + H2O => 2'-deoxyguanosine + phosphate | system | 3.1.3.34 | aphA [WP_048213924.1] | -
RXN-14524: 2'-deoxyadenosine 3'-monophosphate phosphatase | 2'-deoxyadenosine 3'-monophosphate + H2O => 2'-deoxyadenosine + phosphate | system | 3.1.3.34 | aphA [WP_048213924.1] | -
RXN-14523: 2'-deoxyuridine 3'-monophosphate phosphatase | 2'-deoxyuridine 3'-monophosphate + H2O => 2'-deoxyuridine + phosphate | system | 3.1.3.34 | aphA [WP_048213924.1] | -
RXN-14522: 2'-deoxycytidine 3'-monophosphate phosphatase | 2'-deoxycytidine 3'-monophosphate + H2O => 2'-deoxycytidine + phosphate | system | 3.1.3.34 | aphA [WP_048213924.1] | -
RXN-14514: cysteamine S-phosphate phosphatase | cysteamine S-phosphate + H2O => cysteamine + phosphate | system | - | WP_124021485.1 | -
RXN-14513: 2'AMP phosphatase | adenosine 2'-monophosphate + H2O => adenosine + phosphate | system | - | WP_124021485.1 | -
RXN-14512: 2'GMP phosphatase | guanosine 2'-monophosphate + H2O => guanosine + phosphate | system | - | WP_124021485.1 | -
RXN-14511: 2'CMP phosphatase | cytidine 2'-monophosphate + H2O => cytidine + phosphate | system | - | WP_124021485.1 | -
CYTIDINEKIN-RXN: cytidine kinase | cytidine + GTP => CMP + GDP + H+ | system | 2.7.1.213 | udk [WP_005128328.1] | -
RXN-14510: 2'UMP phosphatase | uridine 2'-monophosphate + H2O => phosphate + uridine | system | - | WP_124021485.1 | -
URKI-RXN: uridine kinase | GTP + uridine => GDP + H+ + UMP | system | 2.7.1.48 | udk [WP_005128328.1] | -
RXN-14509: ribose 5-phosphate phosphatase | ribose-5-phosphate + H2O => aldehydo-D-ribose + phosphate | system | - | WP_124021485.1 | -
RXN-14505: L-threonine O-3-phosphate phosphatase | L-threonine 3-O-phosphate + H2O => phosphate + L-threonine | system | - | aphA [WP_048213924.1] or WP_124021485.1 | -
D--TARTRATE-DEHYDRATASE-RXN: D-tartrate dehydratase | D-tartrate <=> oxaloacetate + H2O | system | 4.2.1.81 | WP_124021044.1 | -
4.3.1.16-RXN: L-threo-3-hydroxy aspartate dehydratase | (3S)-3-hydroxy-L-aspartate <=> ammonium + oxaloacetate | system | 4.3.1.16 | WP_101742274.1 | -
RXN-14461: flavin transferase | FAD + -Thr- => AMP + Protein-flavinated-threonines | system | 2.7.1.180 | WP_115643147.1 | 23558683
CYCPHOSDIESTER-RXN: 2',3'-cyclic nucleotide 2'-phosphodiesterase | Cyclic-2-3-Ribonucleoside-Monophosphates + H2O => 3-Phosphomonucleotides + H+ | system | 3.1.4.16 | WP_124020788.1 | -
3-NUCLEOTID-RXN: 3'-nucleotidase;nucleoside 3'-monophosphate phosphatase | 3-Phosphomonucleotides + H2O => phosphate + Ribonucleosides | system | 3.1.3.6 | surE [WP_003825728.1] or aphA [WP_048213924.1] or WP_124020788.1 | -
RXN-14393: 3-hydroxyacyl-CoA dehydrogenase | (S)-3-hydroxy-(5Z)-tetradecenoyl-CoA + NAD+ <=> 3-oxo-(5Z)-tetradecenoyl-CoA + NADH + H+ | system | 1.1.1.211 | WP_124022104.1 or WP_126320156.1 | -
RXN-14394: 3-ketoacyl-CoA thiolase;acetyl-CoA C-acyltransferase | coenzyme A + 3-oxo-(5Z)-tetradecenoyl-CoA => acetyl-CoA + (3Z)-dodec-3-enoyl-CoA | system | 2.3.1.16 | WP_061066935.1 or WP_124022179.1 | -
RXN-14361: UDP-glucuronate:LPS(HepIII) glycosyltransferase | glucosyl-(heptosyl)3-Kdo2-lipid A-phosphate + UDP-alpha-D-glucuronate => glucosyl-(heptosyl)3-glucosyluronate-Kdo2-lipid A-phosphate + H+ + UDP | system | 2.4.1.17 | WP_124021915.1 | -
RXN-14347: scyllo-inositol dehydrogenase (NADP+) | scyllo-inositol + NADP+ <=> scyllo-inosose + NADPH + H+ | system | 1.1.1.371 | QRZ63_RS10365 [WP_048211743.1] or WP_124021965.1 | 20133360
CDPDIGLYPYPHOSPHA-RXN: CDP-diacylglycerol diphosphatase | CDP-DAG + H2O => CMP + 1-acyl-2-hexadecenoyl-sn-glycero-3-phosphate + 2 H+ | system | 3.6.1.26 | WP_126320216.1 | -
RXN-14143: dUMP phosphohydrolase | dUMP + H2O => 2'-deoxyuridine + phosphate | system | 3.1.3.89 | WP_061068221.1 | 15489502
RXN-14142: dGMP 5'-phosphate phosphohydrolase;dGMP phosphatase | dGMP + H2O => 2'-deoxyguanosine + phosphate | system | 3.1.3.89 | surE [WP_003825728.1] or WP_124021485.1 | 15489502
RXN-14136: glycerophosphoserine phosphodiesterase | glycerophosphoserine + H2O => sn-glycerol 3-phosphate + H+ + L-serine | system | 3.1.4.46 | WP_016151117.1 | 18083802
ENTMULTI-RXN: enterobactin synthase | 3 2,3-dihydroxybenzoate + 6 ATP + 3 L-serine => 6 AMP + enterobactin + 6 diphosphate + 3 H+ | system | 6.3.2.14 | WP_101742368.1 or WP_124021322.1 | -
RXN0-1661: enterochelin esterase | enterobactin + 3 H2O => 3 N-(2,3-dihydroxybenzoyl)-L-serine + 3 H+ | system | - | WP_124021326.1 | -
RXN0-2201: 3-hydroxy acid dehydrogenase | NADP+ + L-serine => 2-aminomalonate semialdehyde + NADPH + H+ | system | - | WP_048211705.1 | -
4.3.1.17-RXN: L-serine dehydratase;L-serine ammonia-lyase;serine deaminase;L-serine deaminase | L-serine => ammonium + pyruvate | system | 4.3.1.17 | sdaA [WP_048211407.1] or tdcB [WP_048213358.1] or WP_061068663.1 or WP_101741631.1 | -
TRYPSYN-RXN: tryptophan synthase | (1S,2R)-1-C-(indol-3-yl)glycerol 3-phosphate + L-serine => D-glyceraldehyde 3-phosphate + L-tryptophan + H2O | system | 4.2.1.20 | trpB [WP_003020645.1] or WP_124021158.1 | -
RXN-14113: adenosine 2'3'-cyclic phosphodiesterase | adenosine 2',3'-cyclic monophosphate + H2O => adenosine 3'-monophosphate + H+ | system | 3.1.4.16 | WP_124020788.1 | 3005231
RXN-14126: adenosine 3' nucleotidase;adenosine 3'-phosphate phosphohydrolase;3'AMP phosphatase | adenosine 3'-monophosphate + H2O => adenosine + phosphate | system | 3.1.3.6 | surE [WP_003825728.1] or WP_124020788.1 or WP_124021485.1 | 15489502
RXN-14112: cytidine 2'3'-cyclic phosphodiesterase | cytidine 2',3'-cyclic monophosphate + H2O => cytidine-3'-monophosphate + H+ | system | 3.1.4.16 | WP_124020788.1 | 3005231
RXN-14090: cytidine 3' nucleotidase;3'CMP phosphatase;cytidine 3'-phosphate phosphohydrolase | cytidine-3'-monophosphate + H2O => cytidine + phosphate | system | 3.1.3.6 | surE [WP_003825728.1] or WP_124020788.1 or WP_124021485.1 | 15489502
CARBOXYLESTERASE-RXN: carboxylesterase;carboxylic ester hydrolase | Carboxylic-esters + H2O => Alcohols + Carboxylates + H+ | system | 3.1.1.1 | WP_061067102.1 or WP_101742599.1 | -
RXN-14091: uridine 2'3'-cyclic phosphodiesterase | uridine 2'3'-cyclic monophosphate + H2O => uridine 3'-monophosphate + H+ | system | 3.1.4.16 | WP_124020788.1 | 3005231
RXN-14115: uridine 3' nucleotidase;3'UMP phosphatase | uridine 3'-monophosphate + H2O => phosphate + uridine | system | 3.1.3.6 | WP_124020788.1 or WP_124021485.1 | 2158995
RXN-14089: beta-L-arabinofuranosidase | beta-L-arabinofuranosyl-(1rarr2)-beta-L-arabinofuranose + H2O => 2 beta-L-arabinofuranose | system | 3.2.1.185 | WP_124021923.1 | 21914802
CARBODEHYDRAT-RXN: carbonic anhydrase | carbonic acid <=> CO2 + H2O | system | 4.2.1.1 | can [WP_008786227.1] | -
CARBAMATE-KINASE-RXN: carbamate kinase | ammonium + ATP + hydrogencarbonate <=> ADP + carbamoyl phosphate + H+ + H2O | system | 2.7.2.2 | WP_124020882.1 | 16590733, 11078889
RXN0-6435: carbamoyltransferase | ATP + carbamoyl phosphate + C-terminal L-cysteine + H2O => AMP + C-terminal S-carboxamide-L-cysteinyl residue + diphosphate + H+ + phosphate | system | - | WP_124020824.1 | -
RXN-17943: [HypE]-S-carboxamide dehydratase | ATP + C-terminal S-carboxamide-L-cysteinyl residue => ADP + HypE-S-cyanate + H+ + phosphate | system | - | WP_124020832.1 | 15291820
RXN-14074: AMP kinase (GTP) | AMP + GTP => ADP + GDP | system | 2.7.4.4 | adk [WP_003021773.1] | 8650159
RXN-14073: glycerophosphoglycerol phosphodiesterase | glycerophosphoglycerol + H2O => glycerol + sn-glycerol 3-phosphate + H+ | system | 3.1.4.46 | WP_016151117.1 | 18083802
RXN-14064: guanosine 2'3'-cyclic phosphodiesterase | guanosine 2',3'-cyclic monophosphate + H2O => guanosine 3'-monophosphate + H+ | system | 3.1.4.16 | WP_124020788.1 | -
RXN-14124: guanosine 3' nucleotidase | guanosine 3'-monophosphate + H2O => guanosine + phosphate | system | 3.1.3.6 | WP_124020788.1 | 15489502
BTUR2-RXN: cobinamide adenosyltransferase | 2 ATP + 2 cob(II)inamide + Reduced-Flavoproteins => 2 adenosylcobinamide + Oxidized-Flavoproteins + 2 triphosphate + 2 H+ | system | 2.5.1.17 | WP_101742400.1 or WP_124021159.1 | -
RXN-14063: GTP:adenosylcobinamide phosphotransferase | adenosylcobinamide + GTP => adenosyl-cobinamide phosphate + GDP + H+ | system | 2.7.1.156 | cobU [WP_048211976.1] | -
2.7.1.156-RXN: purine triphosphate:adenosylcobinamide phosphotransferase;adenosylcobinamide kinase | adenosylcobinamide + NTP => adenosyl-cobinamide phosphate + H+ + NDP | system | 2.7.1.156 | cobU [WP_048211976.1] | -
BIS5-ADENOSYL-TRIPHOSPHATASE-RXN: dinucleoside polyphosphate hydrolase | bis(5'-adenosyl) triphosphate + H2O => ADP + AMP + 2 H+ | system | 3.6.1.29 | WP_124021520.1 | -
RXN-14002: 8-oxo-guanine diphosphate phosphatase;8-oxo-GDP diphosphatase | 8-oxo-GDP + H2O => 8-oxo-GMP + H+ + phosphate | system | - | WP_124021854.1 | 22556419
BETA-LACTAMASE-RXN: carbapenemase;beta-lactamase;PSE-4 beta-lactamase;penicillinase | Beta-Lactams + H2O => CPD-8550 + H+ | system | 3.5.2.6 | dacA [WP_048212300.1] or dacD [WP_105242165.1] or WP_115601116.1 | -
RXN-13945: hydroperoxylinolenate reductase | 13(S)-HPOTE + NADPH + H+ => 13(S)-HOT + NADP+ + H2O | system | - | WP_124021745.1 | 11418106
ATPASE-RXN: ATPase;ATP phosphatase;ATP triphosphatase | ATP + H2O => ADP + H+ + phosphate | system | 3.6.1.15, 3.6.1.3 | ychF [WP_005122324.1] or WP_124021880.1 | -
ATP-PYROPHOSPHATASE-RXN: ATP pyrophosphatase | ATP + H2O => AMP + diphosphate + H+ | system | 3.6.1.8 | WP_124021525.1 | -
RXN-13854: nitrite reductase - NADH dependent | 3 NADH + nitrite + 5 H+ => ammonium + 3 NAD+ + 2 H2O | system | 1.7.1.15 | nirD [WP_005121659.1] or WP_101743306.1 | 4147887, 7030314, 6297458, 1435259
ALKAPHOSPHA-RXN: alkaline phosphatase | Orthophosphoric-Monoesters + H2O => Alcohols + phosphate | system | 3.1.3.1 | WP_124021485.1 | -
ALCOHOL-DEHYDROG-GENERIC-RXN: alcohol dehydrogenase | NAD+ + Primary-Alcohols <=> Aldehydes + NADH + H+ | system | 1.1.1.1 | WP_124021106.1 | -
ALADEHYDCHLORO-RXN: 3-chloro-D-alanine dehydrochlorinase | 3-chloro-D-alanine + thioglycolate => chloride + H+ + S-carboxymethyl-D-cysteine | system | 4.5.1.2 | WP_115643231.1 | -
ADENYLATECYC-RXN: adenylate cyclase | ATP => cyclic-AMP + diphosphate | system | 4.6.1.1 | cyaA [WP_048214075.1] | -
RXN0-5038: cAMP phosphodiesterase | cyclic-AMP + H2O => AMP + H+ | system | 3.1.4.53 | WP_124021420.1 | -
ACYLPHOSPHATASE-RXN: acylphosphatase | Acyl-Phosphates + H2O => Carboxylates + H+ + phosphate | system | 3.6.1.7 | WP_101742817.1 | -
RXN-13418: isethionate monooxygenase | isethionate + FMNH2 + oxygen => FMN + glycolaldehyde + 2 H+ + sulfite + H2O | system | 1.14.14.5 | WP_101742831.1 | 10480865
RXN0-5187: FMN phosphatase | FMN + H2O => phosphate + riboflavin | system | 3.1.3.102 | QRZ63_RS07360 [WP_048212165.1] or WP_124021485.1 or WP_124022116.1 | -
NADPH-DEHYDROGENASE-FLAVIN-RXN: riboflavin reductase | NADPH + 2 H+ + riboflavin => reduced riboflavin + NADP+ | system | 1.5.1.30 | WP_124020850.1 | -
ACYL-COA-HYDROLASE-RXN: acyl-CoA thioesterase;acyl-coA hydrolase (long chain) | ACYL-COA + H2O => coenzyme A + Carboxylates + H+ | system | 3.1.2.20 | yciA [WP_048211486.1] or WP_061067433.1 | -
ACETYLESTERASE-RXN: acetylesterase | Acetic ester + H2O => acetate + Alcohols + H+ | system | 3.1.1.6 | aes [WP_048212402.1] | -
6-PHOSPHO-BETA-GLUCOSIDASE-RXN: 6-phospho-beta-D-glucosyl-(1,4)-D-glucose glucohydrolase;6-phospho-beta-D-glucosyl-(1-4)-D-glucose glucohydrolase | 4-O-(6-O-phosphonato-beta-D-glucopyranosyl)-D-glucopyranose + H2O => D-glucose-6-phosphate + D-Glucose | system | 3.2.1.86 | QRZ63_RS09450 [WP_048211884.1] or WP_124020826.1 | -
RXN-13142: NADPHX epimerase | (R)-NADPHX => (S)-NADPHX | system | 5.1.99.6 | WP_101742901.1 | 21994945
RXN-13141: (S)-NADPHX dehydratase | ADP + (S)-NADPHX => AMP + NADPH + H+ + phosphate | system | 4.2.1.136 | WP_101742901.1 | 21994945
2.1.1.63-RXN: O6-alkylguanine-DNA-alkyltransferase;O-6-methylguanine-DNA methyltransferase | DNA (CONTAINING 6-O-METHYLGUANINE) + PROT-CYS => DNA-Guanines + Protein-S-methyl-L-cysteine | system | 2.1.1.63 | ada [WP_048211116.1] or ogt [WP_048211542.1] | -
5-NUCLEOTID-RXN: UMP phosphatase;5'-nucleotidase;ribonucleoside monophosphate phosphohydrolase;nucleoside 5'-monophosphate phosphatase;5'-ribonucleotidase;pyrimidine nucleotidase | Ribonucleoside-Monophosphates + H2O => phosphate + Ribonucleosides | system | 3.1.3.5 | surE [WP_003825728.1] or nagD [WP_048212284.1] or aphA [WP_048213924.1] or WP_124021520.1 | -
4.3.1.15-RXN: 2,3-diaminopropionate ammonia-lyase | 2-amino-3-ammoniopropanoate + H2O => 2 ammonium + pyruvate | system | 4.3.1.15 | WP_124021042.1 | -
4.2.99.18-RXN: DNA-AP site lyase | DNA containing an apurinic/apyrimidinic site => 3-terminal-unsaturated-sugars + 5-Phospho-terminated-DNAs + H+ | system | 4.2.99.18 | nth [WP_048211749.1] or WP_124021291.1 | -
DNA-LIGASE-NAD+-RXN: DNA ligase | 3-Hydroxy-Terminated-DNAs + 5-Phospho-terminated-DNAs + NAD+ => AMP + DNA-N + beta-nicotinamide D-ribonucleotide + H+ | system | 6.5.1.6, 6.5.1.2 | WP_115643116.1 or WP_124021908.1 | -
RXN-12816: 8-oxo-deoxyguanine diphosphate phosphatase;8-oxo-dGDP diphosphatase | 8-oxo-dGDP + H2O => 8-oxo-dGMP + H+ + phosphate | system | 3.6.1.58 | WP_124021854.1 | -
4-NITROPHENYLPHOSPHATASE-RXN: nitrophenyl phosphatase;4-nitrophenyl phosphate phosphatase | 4-nitrophenyl phosphate + H2O => 4-nitrophenol + H+ + phosphate | system | 3.1.3.41 | WP_124021485.1 or WP_124021520.1 | -
RXN0-1138: lipoyl-protein ligase | Gcv-H + Lipoyl-ACP => Acyl carrier protein + PROTEIN-LIPOYLLYSINE + H+ | system | - | lipB [WP_048212301.1] | -
325-BISPHOSPHATE-NUCLEOTIDASE-RXN: 3'(2'),5'-bisphosphate nucleotidase | adenosine 3',5'-bisphosphate + H2O => AMP + phosphate | system | 3.1.3.7 | WP_124020787.1 | -
3.4.11.18-RXN: methionine aminopeptidase | Protein-With-N-Terminal-Met + H2O => L-methionine + N-Terminal amino acid | system | 3.4.11.18 | map [WP_048212648.1] | -
TRANS-RXN-94B: melibiose:H+/Na+/Li+ symporter | <=> | several | - | WP_101742524.1 or WP_124021825.1 or WP_124021924.1 | -
3.5.1.88-RXN: peptide deformylase | (2S)-2-(formylamino)-4-(methylthio)butanoyl + H2O => formate + (2S)-2-ammonio-4-(methylsulfanyl)butanoyl | system | 3.5.1.88 | def [WP_040232019.1] | -
RXN0-7307: trimethylamine N-oxide reductase | 3 H+ + trimethylamine N-oxide + 2 A-REDUCED-TORY-PROTEIN => trimethylamine + H2O + 2 Cytochromes-C-Oxidized | system | - | WP_124021780.1 | -
TRANS-RXN-106A: succinate:L-aspartate antiporter;L-aspartate:succinate antiporter | <=> | several | - | dcuB [WP_048213861.1] or WP_101741562.1 | -
TRANS-RXN-94A: melibiose:H+/Na+/Li+ symporter | <=> | several | - | WP_101742524.1 or WP_124021825.1 or WP_124021924.1 | -
3.4.24.32-RXN: N-acetylmuramoyl-L-alanine amidase;N-acetylmuramyl-L-alanine amidase | Peptidoglycans + H2O => ditrans,octacis-undecaprenyldiphospho-N-acetyl-(N-acetylglucosaminyl)muramate + CPD-17583 | system | 3.5.1.28, 3.4.24.32 | amiA [WP_005121924.1] or amiC [WP_048213099.1] or WP_124020797.1 | 6126517, 5777325, 809432, 803507
RXN-19445: 2,3-dihydroxybenzoate-[aryl-carrier protein] ligase | 2,3-dihydroxybenzoate + ATP + ACP => 2,3-dihydroxybenzoate-VibB + AMP + diphosphate | system | - | WP_124021322.1 | 11112538
RXN-17272: phthiodiolenone synthase | 2 (S)-methylmalonyl-CoA + Long-Chain-Acyl-ACPs + 3 malonyl-CoA + 5 NADPH + 10 H+ => 5 CO2 + 5 coenzyme A + Carboxyphthiodiolenone-PpsAE + 5 NADP+ + 2 H2O | system | - | WP_124021201.1 | -
3.4.17.8-RXN: muramoylpentapeptide carboxypeptidase;muramoyl pentapeptide carboxypeptidase | UDP-N-acetyl-alpha-D-muramoyl-L-alanyl-gamma-D-glutamyl-meso-2,6-diaminopimeloyl-D-alanyl-D-alanine + H2O => D-alanine + UDP-N-acetylmuramoyl-L-alanyl-gamma-D-glutamyl-meso-2,6-diaminopimeloyl-D-alanine | system | 3.4.17.8, 3.4.16.4 | dacA [WP_048212300.1] or WP_124021352.1 | -
3.4.15.5-RXN: peptidyl-dipeptidase | Peptidyl-Dipeptidase-Dcp-Substrates + H2O => DIPEPTIDES + C-terminal proteinogenic amino-acid residue | system | 3.4.15.5 | WP_126320172.1 | -
3.4.13.18-RXN: nonspecific dipeptidase | DIPEPTIDES + H2O => 2 Amino-Acids-20 | system | 3.4.13.18 | pepD [WP_048212531.1] | -
3.4.13.9-RXN: Xaa-Pro dipeptidase | Dipeptides-With-Proline-Carboxy + H2O => Amino-Acids-20 + L-proline | system | 3.4.13.9 | WP_061066937.1 | -
3.4.13.21-RXN: dipeptidase | Dipeptides-With-Asp-At-N-Terminal + H2O => Amino-Acids-20 + L-aspartate | system | 3.4.13.21 | pepE [WP_032942056.1] | -
3.4.11.4-RXN: tripeptide aminopeptidase | L-amino acid tripeptide zwitterion + H2O => Amino-Acids-20 + DIPEPTIDES | system | 3.4.11.4 | WP_061067361.1 | -
3.4.11.2-RXN: alanyl aminopeptidase | Peptide-with-N-terminal-Alanine + H2O => L-alanine + N-Terminal amino acid | system | 3.4.11.14, 3.4.11.2 | WP_124021536.1 | -
3.2.2.23-RXN: DNA-formamidopyrimidine glycosylase | DNA-containing-diamino-hydro-formamidops + H2O => 2,6-diamino-4-hydroxy-5-(N-methyl)formamidopyrimidine + DNA with removed adenine mismatch leaving an AP site | system | 3.2.2.23 | mutM [WP_061066832.1] | -
RXN0-1141: lipoate-apo-GcvH protein ligase;lipoate:protein ligase | ATP + Gcv-H + (R)-lipoate => AMP + diphosphate + PROTEIN-LIPOYLLYSINE + H+ | system | 6.3.1.20 | WP_124020741.1 | -
CHER-RXN: chemotaxis protein methyltransferase | Glu(-) + S-Adenosyl-L-methionine => S-adenosyl-L-homocysteine + L-glutamate O(5)-methyl ester residue | system | 2.1.1.80 | WP_124020994.1 | -
3.2.1.52-RXN: beta-N-acetylhexosaminidase;beta-N-acetylglucosaminidase;N-acetyl-beta-D-galactosaminidase | N-Acetyl-beta-D-Hexosaminides + H2O => Alcohols + N-acetyl-beta-D-hexosamines | system | 3.2.1.52 | WP_124021656.1 | -
3.2.1.21-RXN: beta-glucosidase;beta-D-glucoside glucohydrolase | Beta-D-glucosides + H2O => D-Glucose + Non-Glucosylated-Glucose-Acceptors | system | 3.2.1.21 | WP_124020724.1 | -
RXN-17224: C31-phthiodiolenone synthase | Arachidoyl-ACPs + 2 (S)-methylmalonyl-CoA + 3 malonyl-CoA + 5 NADPH + 10 H+ => C32-carboxyphthiodiolenone-PpsAE + 5 CO2 + 5 coenzyme A + 5 NADP+ + 2 H2O | system | - | WP_124021201.1 | -
RXN-12116: N-acetylphosphatidylethanolamine-hydrolysing phospholipase | N-Acylphosphatidylethanolamines + H2O => 1-acyl-2-hexadecenoyl-sn-glycero-3-phosphate + N-Acylethanolamines + H+ | system | 3.1.4.54 | WP_124021330.1 | -
3.1.6.12-RXN: N-acetylgalactosamine-4-sulfatase | CHONDROITIN-4-SULFATE + H2O => Chondroitin-N-acetyl-galactosamines + H+ + sulfate | system | 3.1.6.12 | QRZ63_RS03075 [WP_060855449.1] | -
RXN-17823: methylphosphotriester-DNA-protein-cysteine S methyltransferase | a DNA containing Sp methyl phosphotriester + PROT-CYS => a DNA without Sp methyl phosphotriester + H+ + Protein-S-methyl-L-cysteine | system | - | ada [WP_048211116.1] | -
RXN-11959: 4alpha-carboxy-5alpha-cholesta-7,24-dien-3beta-ol dehydrogenase/C4-decarboxylase | 4alpha-carboxy-5alpha-cholesta-7,24-dien-3beta-ol + NAD+ => CO2 + 5alpha-cholesta-7,24-dien-3-one + NADH | system | - | WP_115643591.1 | -
RXN-11949: 4alpha-carboxy,4beta,14alpha-dimethyl-9beta,19-cyclo-5alpha-cholest-24-en-3beta-ol dehydrogenase/C4-decarboxylase | 4alpha-carboxy,4beta,14alpha-dimethyl-9beta,19-cyclo-5alpha-cholest-24-en-3beta-ol + NAD+ <=> CO2 + 4alpha,14alpha-dimethyl-9beta,19-cyclo-5alpha-cholest-24-en-3-one + NADH | system | - | WP_115643591.1 | -
RXN-11843: 23S rRNA pseudouridine746 synthase | 23S-rRNA-uridine746 => 23S-rRNA-pseudouridine746 | system | 5.4.99.29 | rluA [WP_003018849.1] or QRZ63_RS10160 [WP_048211772.1] | -
RXN-11842: tRNA pseudouridine32 synthase | Uridine32-in-tRNA => a pseudouridine32 in tRNA | system | 5.4.99.28 | rluA [WP_003018849.1] or QRZ63_RS10160 [WP_048211772.1] | -
RXN-11841: tRNA pseudouridine13 synthase | a tRNA uridine13 => a pseudouridine13 in tRNA | system | 5.4.99.27 | WP_124020847.1 | -
RXN-11840: tRNA pseudouridine65 synthase | a tRNA uridine65 => a pseudouridine65 in tRNA | system | 5.4.99.26 | WP_101741633.1 | -